Cardiolipin Biosynthesis CL(22:5(4Z,7Z,10Z,13Z,16Z)/20:5(5Z,8Z,11Z,14Z,17Z)/18:4(6Z,9Z,12Z,15Z)/16:1(9Z)) (SMP0338242)

Organism: Mus musculus
Category: Metabolite Pathway / Metabolic

Description
Cardiolipin (CL) is an important component of the inner mitochondrial membrane where it constitutes about 20% of the total lipid composition. It is essential for the optimal function of numerous enzymes that are involved in mitochondrial energy metabolism (Wikipedia). Cardiolipin biosynthesis occurs mainly in the mitochondria, but there also exists an alternative synthesis route for CDP-diacylglycerol that takes place in the endoplasmic reticulum. This second route may supplement this pathway. All membrane-localized enzymes are coloured dark green in the image. First, dihydroxyacetone phosphate (or glycerone phosphate) from glycolysis is used by the cytosolic enzyme glycerol-3-phosphate dehydrogenase [NAD(+)] to synthesize sn-glycerol 3-phosphate. Second, the mitochondrial outer membrane enzyme glycerol-3-phosphate acyltransferase esterifies an acyl-group to the sn-1 position of sn-glycerol 3-phosphate to form 1-acyl-sn-glycerol 3-phosphate (lysophosphatidic acid or LPA). Third, the enzyme 1-acyl-sn-glycerol-3-phosphate acyltransferase converts LPA into phosphatidic acid (PA or 1,2-diacyl-sn-glycerol 3-phosphate) by esterifying an acyl-group to the sn-2 position of the glycerol backbone. PA is then transferred to the inner mitochondrial membrane to continue cardiolipin synthesis. Fourth, magnesium-dependent phosphatidate cytidylyltransferase catalyzes the conversion of PA into CDP-diacylglycerol. Fifth, CDP-diacylglycerol--glycerol-3-phosphate 3-phosphatidyltransferase synthesizes phosphatidylglycerophosphate (PGP). Sixth, phosphatidylglycerophosphatase and protein-tyrosine phosphatase dephosphorylates PGP to form phosphatidylglycerol (PG). Last, cardiolipin synthase catalyzes the synthesis of cardiolipin by transferring a phosphatidyl group from a second CDP-diacylglycerol to PG. It requires a divalent metal cation cofactor.

References
PMID 3027100, PMID 3755721, PMID 3015943, PMID 1721057, PMID 16682971, PMID 16141072